KBase model GCF_000463355.1: Galactose metabolism
Organism: Streptococcus intermedius B196
8 reactions and 12 genes.
The model file names no subsystems; reactions are grouped by the subsystem or pathway that their identifiers have in BiGG, VMH, KEGG or MetaCyc, so a group may be only a fragment of its pathway.

1. UDPglucose 4-epimerase (rxn00214_c0), EC 5.1.3.2
   UDP-glucose <-> UDP-galactose  (cytosol)
   Genes: SIR_RS14510

2. UTP:alpha-D-galactose-1-phosphate uridylyltransferase (rxn00355_c0), EC 2.7.7.10
   UTP + D-Galactose 1-phosphate <-> PPi + UDP-galactose  (cytosol)
   Genes: SIR_RS13155

3. Raffinose fructohydrolase (rxn01737_c0), EC 3.2.1.26
   H2O + Melitose -> D-Fructose + Melibiose  (cytosol)
   Genes: SIR_RS17390

4. Lactose 6-phosphate 6-phosphogalactohydrolase (rxn02332_c0), EC 3.2.1.85
   H2O + Lactose-6-phosphate -> beta-D-Glucose + 6-Phospho-D-galactose  (cytosol)
   Genes: SIR_RS12035

5. D-Galactose 6-phosphate ketol-isomerase (rxn02318_c0), EC 5.3.1.26
   6-Phospho-D-galactose <-> D-Tagatose 6-phosphate  (cytosol)
   Genes: SIR_RS11990 or SIR_RS11985

6. ATP:D-tagatose-6-phosphate 1-phosphotransferase (rxn02314_c0), EC 2.7.1.11, 2.7.1.144, 2.7.1.56
   ATP + D-Tagatose 6-phosphate <-> ADP + H+ + D-Tagatose 1,6-biphosphate  (cytosol)
   Genes: (SIR_RS12010 and SIR_RS12335) or SIR_RS12460

7. D-tagatose 1,6-bisphosphate D-glyceraldehyde-3-phosphate-lyase (glycerone-phosphate-forming) (rxn00787_c0), EC 4.1.2.40
   D-Tagatose 1,6-biphosphate <-> Glycerone-phosphate + Glyceraldehyde3-phosphate  (cytosol)
   Genes: SIR_RS11975 and SIR_RS10115

8. ATP:D-galactose 1-phosphotransferase (rxn00808_c0), EC 2.7.1.6
   ATP + Galactose <-> ADP + H+ + D-Galactose 1-phosphate  (cytosol)
   Genes: SIR_RS13145